# Metabolic pathways - Xenorhabdus griffiniae (part 6 of 9)
KEGG pathway xgr01100
Organism: Xenorhabdus griffiniae (Prokaryotes > Bacteria > Enterobacteria > Xenorhabdus)
Genes are placed on KEGG's reference pathway by orthology. The organism may not use every step.
Only part of this genome's gene assignments is listed here.

[Adenine ribonucleotide degradation, AMP => Urate (module M00958, partly present)]
(2) IMP <=> Inosine. IMP + H2O <=> Inosine + Orthophosphate (R01126, EC 3.1.3.5). Catalysed by 5'/3'-nucleotidase: surE (QL128_03770); 5'-nucleotidase / UDP-sugar diphosphatase: ushA (QL128_16530).
(3) From the substrate of step 1: AMP <=> Adenosine. AMP + H2O <=> Adenosine + Orthophosphate (R00183, EC 3.1.3.5). Catalysed by 5'/3'-nucleotidase: surE; 5'-nucleotidase / UDP-sugar diphosphatase: ushA.
(4) Adenosine <=> Inosine. Adenosine + H2O <=> Inosine + Ammonia (R01560, EC 3.5.4.4). Catalysed by adenosine deaminase: QL128_00675, add (QL128_10080); purine-nucleoside/S-methyl-5'-thioadenosine phosphorylase / adenosine deaminase: yfiH.
(5) Inosine <=> Hypoxanthine. Inosine + Orthophosphate <=> Hypoxanthine + alpha-D-Ribose 1-phosphate (R01863, EC 2.4.2.1). Catalysed by purine-nucleoside phosphorylase: deoD (QL128_17585); purine-nucleoside/S-methyl-5'-thioadenosine phosphorylase / adenosine deaminase: yfiH.
(6) Hypoxanthine <=> Xanthine. Reaction R01768 or R01769.
(7) Xanthine <=> Urate. Reaction R02103 or R02107.

[GABA (gamma-Aminobutyrate) shunt (module M00027, partly present)]
(1) L-Glutamate <=> 4-Aminobutanoate. Reaction R00261.
(2) 4-Aminobutanoate <=> Succinate semialdehyde. 4-Aminobutanoate + 2-Oxoglutarate <=> Succinate semialdehyde + L-Glutamate (R01648, EC 2.6.1.19). Catalysed by 4-aminobutyrate aminotransferase: QL128_10190.
(3) Succinate semialdehyde <=> Succinate. Succinate semialdehyde + NAD+ + H2O <=> Succinate + NADH + H+ (R00713, EC 1.2.1.16). Catalysed by succinate-semialdehyde dehydrogenase / glutarate-semialdehyde dehydrogenase: QL128_15705. Alternatively: Succinate semialdehyde + NADP+ + H2O <=> Succinate + NADPH + H+ (R00714, EC 1.2.1.16, 1.2.1.79). Catalysed by succinate-semialdehyde dehydrogenase / glutarate-semialdehyde dehydrogenase: QL128_15705.

[C1-unit interconversion, prokaryotes (module M00140, partly present)]
(1) Tetrahydrofolate <=> 5,10-Methylenetetrahydrofolate. 5,10-Methylenetetrahydrofolate + Glycine + H2O <=> Tetrahydrofolate + L-Serine (R00945, EC 2.1.2.1). Catalysed by glycine hydroxymethyltransferase: glyA (QL128_06415).
(2) 5,10-Methylenetetrahydrofolate <=> 5,10-Methenyltetrahydrofolate. 5,10-Methylenetetrahydrofolate + NADP+ <=> 5,10-Methenyltetrahydrofolate + NADPH (R01220, EC 1.5.1.5). Catalysed by methylenetetrahydrofolate dehydrogenase (NADP+) / methenyltetrahydrofolate cyclohydrolase: folD (QL128_16400).
(3) 5,10-Methenyltetrahydrofolate <=> 10-Formyltetrahydrofolate. 5,10-Methenyltetrahydrofolate + H2O <=> 10-Formyltetrahydrofolate + H+ (R01655, EC 3.5.4.9). Catalysed by methylenetetrahydrofolate dehydrogenase (NADP+) / methenyltetrahydrofolate cyclohydrolase: folD.
(4) 10-Formyltetrahydrofolate <=> Tetrahydrofolate. Reaction R00943.

[Isoleucine biosynthesis, pyruvate => 2-oxobutanoate (module M00535, partly present)]
(1) Pyruvate <=> (R)-2-Methylmalate. Reaction R07399.
(2) (R)-2-Methylmalate <=> 2-Methylmaleate. (R)-2-Methylmalate <=> 2-Methylmaleate + H2O (R03896, EC 4.2.1.35). Catalysed by 3-isopropylmalate/(R)-2-methylmalate dehydratase large subunit: QL128_14560; 3-isopropylmalate/(R)-2-methylmalate dehydratase small subunit: QL128_14555.
(3) 2-Methylmaleate <=> D-erythro-3-Methylmalate. 2-Methylmaleate + H2O <=> D-erythro-3-Methylmalate (R03898, EC 4.2.1.35). Catalysed by 3-isopropylmalate/(R)-2-methylmalate dehydratase large subunit: QL128_14560; 3-isopropylmalate/(R)-2-methylmalate dehydratase small subunit: QL128_14555.
(4) D-erythro-3-Methylmalate <=> 2-Oxobutanoate. 2-Oxobutanoate + CO2 + NADH + H+ <=> D-erythro-3-Methylmalate + NAD+ (R00994, EC 1.1.1.85). Catalysed by 3-isopropylmalate dehydrogenase: leuB.

[Thiamine salvage pathway, HMP/HET => TMP (module M00899, partly present)]
(1) 5-(2-Hydroxyethyl)-4-methylthiazole <=> 4-Methyl-5-(2-phosphooxyethyl)thiazole. Reaction R04448.
(2) New starting compound: 4-Amino-5-hydroxymethyl-2-methylpyrimidine <=> 4-Amino-2-methyl-5-(phosphooxymethyl)pyrimidine. ATP + 4-Amino-5-hydroxymethyl-2-methylpyrimidine <=> ADP + 4-Amino-2-methyl-5-(phosphooxymethyl)pyrimidine (R03471, EC 2.7.1.49). Catalysed by hydroxymethylpyrimidine/phosphomethylpyrimidine kinase: thiD.
(3) 4-Amino-2-methyl-5-(phosphooxymethyl)pyrimidine <=> 4-Amino-5-hydroxymethyl-2-methylpyrimidine diphosphate. Reaction R04509 (thiD), as in step 7 of module M00127.
(4) 4-Amino-5-hydroxymethyl-2-methylpyrimidine diphosphate + 4-Methyl-5-(2-phosphooxyethyl)thiazole <=> Thiamin monophosphate. 4-Amino-5-hydroxymethyl-2-methylpyrimidine diphosphate + 4-Methyl-5-(2-phosphooxyethyl)thiazole <=> Diphosphate + Thiamin monophosphate (R03223, EC 2.5.1.3). Catalysed by thiamine-phosphate pyrophosphorylase: thiE.

[C10-C20 isoprenoid biosynthesis, bacteria (module M00364, partly present)]
(1) Dimethylallyl diphosphate + Isopentenyl diphosphate <=> Geranyl diphosphate. Dimethylallyl diphosphate + Isopentenyl diphosphate <=> Diphosphate + Geranyl diphosphate (R01658, EC 2.5.1.1). Catalysed by farnesyl diphosphate synthase: ispA (QL128_16975).
(2) Geranyl diphosphate + Isopentenyl diphosphate <=> trans,trans-Farnesyl diphosphate. Geranyl diphosphate + Isopentenyl diphosphate <=> Diphosphate + trans,trans-Farnesyl diphosphate (R02003, EC 2.5.1.10). Catalysed by farnesyl diphosphate synthase: ispA.
(3) trans,trans-Farnesyl diphosphate + Isopentenyl diphosphate <=> Geranylgeranyl diphosphate. Reaction R02061.

[Guanine ribonucleotide degradation, GMP => Urate (module M00959, partly present)]
(1) GMP <=> Guanosine. GMP + H2O <=> Guanosine + Orthophosphate (R01227, EC 3.1.3.5). Catalysed by 5'/3'-nucleotidase: surE; 5'-nucleotidase / UDP-sugar diphosphatase: ushA.
(2) Guanosine <=> Guanine. Guanosine + Orthophosphate <=> Guanine + alpha-D-Ribose 1-phosphate (R02147, EC 2.4.2.1). Catalysed by purine-nucleoside phosphorylase: deoD; purine-nucleoside/S-methyl-5'-thioadenosine phosphorylase / adenosine deaminase: yfiH.
(3) Guanine <=> Xanthine. Reaction R01676.
(4) Xanthine <=> Urate. Reaction R02103 or R02107.

[GDP-DDmanHep biosynthesis, sedoheptulose-7P => GDP-DDmanHep (module M01028, partly present)]
(1) Sedoheptulose 7-phosphate <=> D-glycero-alpha-D-manno-Heptose 7-phosphate (R09769, EC 5.3.1.28). Catalysed by D-sedoheptulose 7-phosphate isomerase: lpcA.
(2) D-glycero-alpha-D-manno-Heptose 7-phosphate <=> D-glycero-alpha-D-manno-Heptose 1,7-bisphosphate. Reaction R09770.
(3) D-glycero-alpha-D-manno-Heptose 1,7-bisphosphate <=> D-glycero-alpha-D-manno-Heptose 1-phosphate. D-glycero-alpha-D-manno-Heptose 1,7-bisphosphate + H2O <=> D-glycero-alpha-D-manno-Heptose 1-phosphate + Orthophosphate (R09771, EC 3.1.3.83). Catalysed by D-glycero-D-manno-heptose 1,7-bisphosphate phosphatase: gmhB.
(4) D-glycero-alpha-D-manno-Heptose 1-phosphate <=> GDP-D-glycero-alpha-D-manno-heptose. Reaction R09772.

[Further reactions]
* 3-Oxopropanoate <=> 3-Hydroxypropanoate. 3-Hydroxypropanoate + NADP+ <=> 3-Oxopropanoate + NADPH + H+ (R09289, EC 1.1.1.-). Catalysed by 3-hydroxy acid dehydrogenase / malonic semialdehyde reductase: ydfG (QL128_10140).
* 3-Hydroxypropionyl-CoA <=> Propenoyl-CoA. 3-Hydroxypropionyl-CoA <=> Propenoyl-CoA + H2O (R03045, EC 4.2.1.17). Catalysed by enoyl-CoA hydratase: paaF; 3-hydroxyacyl-CoA dehydrogenase / enoyl-CoA hydratase / 3-hydroxybutyryl-CoA epimerase: fadJ; 3-hydroxyacyl-CoA dehydrogenase / enoyl-CoA hydratase / 3-hydroxybutyryl-CoA epimerase / enoyl-CoA isomerase: fadB.
* Propanoyl-CoA <=> (S)-Methylmalonyl-CoA. ATP + Propanoyl-CoA + HCO3- <=> ADP + Orthophosphate + (S)-Methylmalonyl-CoA (R01859, EC 6.4.1.3). Catalysed by acetyl-CoA/propionyl-CoA/long-chain acyl-CoA carboxylase, biotin carboxylase, biotin carboxyl carrier protein: QL128_01895.
* 2-Hydroxymuconate <=> gamma-Oxalocrotonate (R03966, EC 5.3.2.6). Catalysed by 4-oxalocrotonate tautomerase: QL128_01100.
* Acetaldehyde <=> Acetyl-CoA. Acetaldehyde + CoA + NAD+ <=> Acetyl-CoA + NADH + H+ (R00228, EC 1.2.1.10). Catalysed by acetaldehyde dehydrogenase / alcohol dehydrogenase: adhE (QL128_09820).
* 2-Hydroxy-5-methyl-cis,cis-muconate <=> 2-Oxo-5-methyl-cis-muconate (R05389, EC 5.3.2.6). Catalysed by 4-oxalocrotonate tautomerase: QL128_01100.
* 3-Oxo-OPC8-CoA <=> OPC6-CoA. OPC6-CoA + Acetyl-CoA <=> CoA + 3-Oxo-OPC8-CoA (R07891, EC 2.3.1.16). Catalysed by acetyl-CoA acyltransferase: fadA, fadI.
* 3-Oxo-OPC6-CoA <=> OPC4-CoA. OPC4-CoA + Acetyl-CoA <=> CoA + 3-Oxo-OPC6-CoA (R07895, EC 2.3.1.16). Catalysed by acetyl-CoA acyltransferase: fadA, fadI.
* 3-Oxo-OPC4-CoA <=> (+)-7-Isojasmonic acid CoA. (+)-7-Isojasmonic acid CoA + Acetyl-CoA <=> CoA + 3-Oxo-OPC4-CoA (R07899, EC 2.3.1.16). Catalysed by acetyl-CoA acyltransferase: fadA, fadI.
* 2-Oxoglutarate <=> L-Glutamate. L-Glutamate + NADP+ + H2O <=> 2-Oxoglutarate + Ammonia + NADPH + H+ (R00248, EC 1.4.1.13, 1.4.1.4). Catalysed by glutamate dehydrogenase (NADP+): gdhA (QL128_00410); glutamate synthase (NADPH) large chain: gltB (QL128_02500); glutamate synthase (NADPH) small chain: QL128_02495.
* trans-Anhydromevalonate 5-phosphate <=> Isopentenyl phosphate. trans-Anhydromevalonate 5-phosphate <=> Isopentenyl phosphate + CO2 (R12895, EC 4.1.1.126). Catalysed by flavin prenyltransferase: QL128_06970.
* 5-Oxopentanoate <=> Glutarate. 5-Oxopentanoate + NAD+ + H2O <=> Glutarate + NADH + H+ (R02401, EC 1.2.1.20). Catalysed by succinate-semialdehyde dehydrogenase / glutarate-semialdehyde dehydrogenase: QL128_15705.
* (S)-2-Hydroxyglutarate <=> 2-Oxoglutarate. (S)-2-Hydroxyglutarate + Quinone <=> 2-Oxoglutarate + Hydroquinone (R12217, EC 1.1.5.13). Catalysed by (S)-2-hydroxyglutarate dehydrogenase: lhgO (QL128_11230).
* L-Lysine <=> D-Lysine (R00460, EC 5.1.1.10). Catalysed by amino-acid racemase: QL128_11075; amino-acid racemase: alr (QL128_02345).
* Hydroxypyruvate <=> D-Glycerate. D-Glycerate + NAD+ <=> Hydroxypyruvate + NADH + H+ (R01388, EC 1.1.1.81). Catalysed by glyoxylate/hydroxypyruvate reductase: ghrA (QL128_11005).
* D-Glycerate <=> 2-Phospho-D-glycerate. D-Glycerate + ATP <=> 2-Phospho-D-glycerate + ADP (R08572, EC 2.7.1.165). Catalysed by glycerate 2-kinase: QL128_02065.
* 2-Phosphoglycolate <=> Glycolate. 2-Phosphoglycolate + H2O <=> Glycolate + Orthophosphate (R01334, EC 3.1.3.18). Catalysed by phosphoglycolate phosphatase: QL128_00245.
* Hydroxypyruvate <=> D-Glycerate. D-Glycerate + NADP+ <=> Hydroxypyruvate + NADPH + H+ (R01392, EC 1.1.1.79, 1.1.1.81). Catalysed by glyoxylate/hydroxypyruvate reductase: ghrA.
* Uridine <=> alpha-D-Ribose 1-phosphate. Uridine + Orthophosphate <=> Uracil + alpha-D-Ribose 1-phosphate (R01876, EC 2.4.2.3). Catalysed by uridine phosphorylase: udp (QL128_03535).
* D-Ribulose 1-phosphate <=> Glycerone phosphate. D-Ribulose 1-phosphate <=> Glycerone phosphate + Glycolaldehyde (R12696, EC 4.1.2.17). Catalysed by L-fuculose-phosphate aldolase: QL128_06715.
* Xylitol <=> D-Xylulose. Xylitol + NAD+ <=> D-Xylulose + NADH + H+ (R01896, EC 1.1.1.14). Catalysed by L-iditol 2-dehydrogenase: QL128_01765.
* 3,4-Dihydroxy-L-phenylalanine <=> 4,5-seco-Dopa. 3,4-Dihydroxy-L-phenylalanine + Oxygen <=> 4,5-seco-Dopa (R08836, EC 1.13.11.-). Catalysed by 4,5-DOPA dioxygenase extradiol: ygiD (QL128_18545).
* Coproporphyrin III <=> Fe-coproporphyrin III. Fe-coproporphyrin III + 2 H+ <=> Coproporphyrin III + Fe2+ (R11329, EC 4.99.1.9). Catalysed by protoporphyrin/coproporphyrin ferrochelatase: hemH.
* Nicotinate D-ribonucleotide <=> Deamino-NAD+. ATP + Nicotinate D-ribonucleotide <=> Diphosphate + Deamino-NAD+ (R03005, EC 2.7.7.1, 2.7.7.18). Catalysed by nicotinate-nucleotide adenylyltransferase: nadD (QL128_14030); HTH-type transcriptional regulator, transcriptional repressor of NAD biosynthesis genes: nadR (QL128_17365).
* Deamino-NAD+ <=> NAD+. ATP + Deamino-NAD+ + L-Glutamine + H2O <=> AMP + Diphosphate + NAD+ + L-Glutamate (R00257, EC 6.3.5.1). Catalysed by NAD+ synthase (glutamine-hydrolysing): QL128_05335.
* L-Leucine <=> 4-Methyl-2-oxopentanoate. L-Leucine + 2-Oxoglutarate <=> 4-Methyl-2-oxopentanoate + L-Glutamate (R01090, EC 2.6.1.42). Catalysed by branched-chain amino acid aminotransferase: QL128_19770.
* D-Fructose 6-phosphate <=> D-Mannose 6-phosphate. D-Mannose 6-phosphate <=> D-Fructose 6-phosphate (R00772, EC 5.3.1.8). Catalysed by mannose-6-phosphate isomerase: manA (QL128_10090).
* Oxaloacetate <=> L-Aspartate. L-Aspartate + 2-Oxoglutarate <=> Oxaloacetate + L-Glutamate (R00355, EC 2.6.1.1). Catalysed by aspartate aminotransferase: QL128_12555.
* Pyruvate <=> L-Alanine. L-Alanine + 2-Oxoglutarate <=> Pyruvate + L-Glutamate (R00258, EC 2.6.1.2). Catalysed by alanine-synthesizing transaminase: QL128_07110.
* N-Acetyl-L-citrulline <=> L-Citrulline. N-Acetyl-L-citrulline + H2O <=> Acetate + L-Citrulline (R09107, EC 3.5.1.16). Catalysed by acetylornithine deacetylase: argE.
* Anthraniloyl-CoA <=> 2-Methylquinolin-4-ol. Anthraniloyl-CoA + 2 Malonyl-CoA <=> 2-Methylquinolin-4-ol + 3 CO2 + 3 CoA (R12049, EC 2.3.1.-). Catalysed by acyl carrier protein: QL128_02695, QL128_02700.
* Indoleglycerol phosphate <=> Indole. Indoleglycerol phosphate <=> Indole + D-Glyceraldehyde 3-phosphate (R02340, EC 4.2.1.20). Catalysed by tryptophan synthase alpha chain: trpA; tryptophan synthase beta chain: trpB.
* Acetate <=> Acetyl-CoA. ATP + Acetate + CoA <=> AMP + Diphosphate + Acetyl-CoA (R00235, EC 6.2.1.1). Catalysed by acetyl-CoA synthetase: acs (QL128_00225).
* 5,10-Methylenetetrahydrofolate <=> 5-Methyltetrahydrofolate. 5-Methyltetrahydrofolate + NAD+ <=> 5,10-Methylenetetrahydrofolate + NADH + H+ (R07168, EC 1.5.1.54). Catalysed by methylenetetrahydrofolate reductase (NADH): metF (QL128_20280).
* L-4-Hydroxyphenylglycine + L-Arginine + L-Serine <=> Nocardicin G. 5 ATP + 3 L-4-Hydroxyphenylglycine + L-Arginine + L-Serine + H2O <=> 5 AMP + 5 Diphosphate + Nocardicin G + L-4-Hydroxyphenylglycyl-L-arginine (R10880). Catalysed by MbtH protein: QL128_17870.
* O-Phospho-L-serine <=> N-[(2S)-2-Amino-2-carboxyethyl]-L-glutamate. O-Phospho-L-serine + L-Glutamate <=> N-[(2S)-2-Amino-2-carboxyethyl]-L-glutamate + Orthophosphate (R11705, EC 2.5.1.140). Catalysed by N-(2-amino-2-carboxyethyl)-L-glutamate synthase: sbnA (QL128_02025).
* Thiamin monophosphate <=> Thiamine. Thiamin monophosphate + H2O <=> Thiamine + Orthophosphate (R02135, EC 3.1.3.100). Catalysed by ribosome biogenesis GTPase / thiamine phosphate phosphatase: rsgA (QL128_19430).
* UDP-N-acetyl-alpha-D-glucosamine <=> UDP-2-acetamido-4-dehydro-2,6-dideoxyglucose. UDP-N-acetyl-alpha-D-glucosamine <=> UDP-2-acetamido-4-dehydro-2,6-dideoxyglucose + H2O (R10266, EC 4.2.1.135). Catalysed by UDP-N-acetylglucosamine 4,6-dehydratase: QL128_20530.
* 2-trans,6-trans-Farnesal <=> Farnesoic acid. 2-trans,6-trans-Farnesal + NAD+ + H2O <=> Farnesoic acid + NADH + H+ (R08146, EC 1.2.1.3). Catalysed by aldehyde dehydrogenase (NAD+): QL128_04230.
* Maleic acid <=> Fumarate (R01087, EC 5.2.1.1). Catalysed by maleate isomerase: QL128_02900.
* L-Threonine <=> 2-Oxobutanoate. L-Threonine <=> 2-Oxobutanoate + Ammonia (R00996, EC 4.3.1.19). Catalysed by threonine dehydratase: ilvA (QL128_19760).
* (Gal)1 (GlcNAc)2 (S)1 <=> (Gal)1 (GlcNAc)1 (S)1. G13074 + H2O <=> G01391 + N-Acetyl-D-glucosamine (R07809, EC 3.2.1.52). Catalysed by hexosaminidase: QL128_13555.
* (Gal)1 (GlcNAc)2 (S)2 <=> (Gal)1 (GlcNAc)1 (S)1. G13073 + H2O <=> G01391 + N-Acetyl-D-glucosamine 6-sulfate (R07810, EC 3.2.1.52). Catalysed by hexosaminidase: QL128_13555.
* 7,8-Dihydroneopterin 3'-triphosphate <=> 6-Pyruvoyltetrahydropterin. 7,8-Dihydroneopterin 3'-triphosphate <=> 6-Pyruvoyltetrahydropterin + Triphosphate (R04286, EC 4.2.3.12). Catalysed by 6-pyruvoyltetrahydropterin/6-carboxytetrahydropterin synthase: queD.
* Very-long-chain acyl-CoA <=> Very-long-chain alpha-carboxyacyl-CoA. ATP + Very-long-chain acyl-CoA + HCO3- <=> ADP + Orthophosphate + Very-long-chain alpha-carboxyacyl-CoA (R13256, EC 6.4.1.-). Catalysed by acetyl-CoA/propionyl-CoA/long-chain acyl-CoA carboxylase, biotin carboxylase, biotin carboxyl carrier protein: QL128_01895.
* (2R)-3-Sulfolactate <=> 3-Sulfopyruvate. (2R)-3-Sulfolactate + NAD+ <=> 3-Sulfopyruvate + NADH + H+ (R07136, EC 1.1.1.37). Catalysed by malate dehydrogenase: mdh.
* 3-Oxopropanoate <=> Acetyl-CoA. 3-Oxopropanoate + CoA + NAD+ <=> Acetyl-CoA + CO2 + NADH + H+ (R00705, EC 1.2.1.18, 1.2.1.27). Catalysed by malonate-semialdehyde dehydrogenase (acetylating) / methylmalonate-semialdehyde dehydrogenase: QL128_15650.
* 3-Oxopropanoate <=> Acetyl-CoA. 3-Oxopropanoate + CoA + NADP+ <=> Acetyl-CoA + CO2 + NADPH + H+ (R00706, EC 1.2.1.18). Catalysed by malonate-semialdehyde dehydrogenase (acetylating) / methylmalonate-semialdehyde dehydrogenase: QL128_15650.
* O-Phospho-L-homoserine <=> L-Threonine. O-Phospho-L-homoserine + H2O <=> L-Threonine + Orthophosphate (R01466, EC 4.2.3.1). Catalysed by threonine synthase: thrC (QL128_17435).
* Reduced FMN <=> FMN. Reduced FMN + NAD+ <=> FMN + NADH + H+ (R05705, EC 1.5.1.36, 1.5.1.41). Catalysed by flavin reductase (NADH): hpaC (QL128_15735); NAD(P)H-flavin reductase: fre (QL128_03600).
* D-Galacturonate <=> D-Tagaturonate (R01983, EC 5.3.1.12). Catalysed by glucuronate isomerase: uxaC.
* Uracil <=> (Z)-3-Ureidoacrylate peracid. Uracil + Reduced FMN + Oxygen <=> (Z)-3-Ureidoacrylate peracid + FMN (R09936, EC 1.14.99.46). Catalysed by pyrimidine oxygenase: QL128_16455.
* L-Serine <=> Pyruvate. L-Serine <=> Pyruvate + Ammonia (R00220, EC 4.3.1.17, 4.3.1.19). Catalysed by L-serine dehydratase: QL128_08175; threonine dehydratase: ilvA.
* 3-Aminopropanal <=> beta-Alanine. 3-Aminopropanal + NAD+ + H2O <=> beta-Alanine + NADH + H+ (R00904, EC 1.2.1.3). Catalysed by aldehyde dehydrogenase (NAD+): QL128_04230.
* 8-Amino-7-(carboxyamino)nonanoate <=> Dethiobiotin. 8-Amino-7-(carboxyamino)nonanoate + ATP <=> Dethiobiotin + ADP + Orthophosphate (R12934, EC 6.3.3.3). Catalysed by dethiobiotin synthetase: bioD.
* Decaprenol phosphate + UDP-N-acetyl-D-glucosamine <=> GlcNAc-pyrophosphoryldecaprenol. UDP-N-acetyl-D-glucosamine + Decaprenol phosphate <=> UMP + GlcNAc-pyrophosphoryldecaprenol (R12075, EC 2.7.8.35). Catalysed by UDP-GlcNAc:undecaprenyl-phosphate/decaprenyl-phosphate GlcNAc-1-phosphate transferase: wecA (QL128_19715).
* 1D-myo-Inositol 3-phosphate <=> myo-Inositol. 1D-myo-Inositol 3-phosphate + H2O <=> myo-Inositol + Orthophosphate (R01187, EC 3.1.3.25). Catalysed by myo-inositol-1(or 4)-monophosphatase: suhB (QL128_06425).
* N4-Acetylaminobutanal <=> 4-Acetamidobutanoate. N4-Acetylaminobutanal + NAD+ + H2O <=> 4-Acetamidobutanoate + NADH + H+ (R05050, EC 1.2.1.3). Catalysed by aldehyde dehydrogenase (NAD+): QL128_04230.
* gamma-L-Glutamylputrescine <=> gamma-Glutamyl-gamma-aminobutyraldehyde. gamma-L-Glutamylputrescine + H2O + Oxygen <=> gamma-Glutamyl-gamma-aminobutyraldehyde + Ammonia + Hydrogen peroxide (R07415, EC 1.4.3.-). Catalysed by gamma-glutamylputrescine oxidase: QL128_17685.
* L-Arginine <=> Guanidinoacetate. L-Arginine + Glycine <=> L-Ornithine + Guanidinoacetate (R00565, EC 2.1.4.1). Catalysed by glycine amidinotransferase: QL128_10505, QL128_18180.
* (S)-Malate <=> Pyruvate + CO2. (S)-Malate + NADP+ <=> Pyruvate + CO2 + NADPH + H+ (R00216, EC 1.1.1.40). Catalysed by malate dehydrogenase (oxaloacetate-decarboxylating)(NADP+): maeB (QL128_08075).
* UDP-alpha-D-galactose <=> UDP-glucose. UDP-glucose <=> UDP-alpha-D-galactose (R00291, EC 5.1.3.2). Catalysed by UDP-glucose 4-epimerase: galE (QL128_04160).
* sn-Glycerol 3-phosphate <=> 1-Acyl-sn-glycerol 3-phosphate. sn-Glycerol 3-phosphate + Acyl-CoA <=> 1-Acyl-sn-glycerol 3-phosphate + CoA (R00851, EC 2.3.1.15). Catalysed by glycerol-3-phosphate O-acyltransferase: plsB (QL128_03400).
* 1-Acyl-sn-glycerol 3-phosphate <=> Phosphatidate. Phosphatidate + CoA <=> 1-Acyl-sn-glycerol 3-phosphate + Acyl-CoA (R02241, EC 2.3.1.51). Catalysed by 1-acyl-sn-glycerol-3-phosphate acyltransferase: QL128_18590.
* 2,5-Dioxopentanoate <=> 2-Oxoglutarate. 2,5-Dioxopentanoate + NADP+ + H2O <=> 2-Oxoglutarate + NADPH + H+ (R00264, EC 1.2.1.3). Catalysed by aldehyde dehydrogenase (NAD+): QL128_04230.
* (S)-1-Pyrroline-5-carboxylate <=> L-Proline. L-Proline + NAD+ <=> (S)-1-Pyrroline-5-carboxylate + NADH + H+ (R01248, EC 1.5.1.2). Catalysed by pyrroline-5-carboxylate reductase: proC.
* 1,6-Anhydro-N-acetyl-beta-muramate <=> N-Acetylmuramic acid 6-phosphate. ATP + 1,6-Anhydro-N-acetyl-beta-muramate + H2O <=> ADP + N-Acetylmuramic acid 6-phosphate (R12755, EC 2.7.1.170). Catalysed by anhydro-N-acetylmuramic acid kinase: anmK (QL128_09455).
* Prephenate <=> L-Arogenate. Oxaloacetate + L-Arogenate <=> L-Aspartate + Prephenate (R01731, EC 2.6.1.57). Catalysed by aromatic-amino-acid transaminase: QL128_03460.
* 2'-Aminobiphenyl-2,3-diol <=> 2-Hydroxy-6-oxo-(2'-aminophenyl)-hexa-2,4-dienoate. 2'-Aminobiphenyl-2,3-diol + Oxygen <=> 2-Hydroxy-6-oxo-(2'-aminophenyl)-hexa-2,4-dienoate (R05415, EC 1.13.11.-). Catalysed by 2'-aminobiphenyl-2,3-diol 1,2-dioxygenase, small subunit: QL128_18255.
* L-Ornithine <=> D-Ornithine (R00672, EC 5.1.1.10). Catalysed by amino-acid racemase: QL128_11075; amino-acid racemase: alr.
* L-Arogenate <=> L-Phenylalanine. L-Arogenate <=> L-Phenylalanine + H2O + CO2 (R00691, EC 4.2.1.51). Catalysed by chorismate mutase / prephenate dehydratase: pheA.
* UDP-glucuronate <=> UDP-D-galacturonate (R01385, EC 5.1.3.6). Catalysed by UDP-glucuronate 4-epimerase: QL128_09805.
* Hexadecanoic acid <=> Palmitoyl-CoA. ATP + Hexadecanoic acid + CoA <=> AMP + Palmitoyl-CoA + Diphosphate (R01280, EC 6.2.1.3). Catalysed by long-chain-fatty-acid---CoA ligase: QL128_04095, fadD (QL128_10725).
* Ubiquinone + NADH + H+ => Ubiquinol + NAD+. Ubiquinone + NADH + H+ + 4 H+ <=> Ubiquinol + NAD+ + 4 H+ (R11945, EC 7.1.1.2). Catalysed by NADH-quinone oxidoreductase subunit A: QL128_07120; NADH-quinone oxidoreductase subunit B: QL128_07125; NADH-quinone oxidoreductase subunit E: nuoE (QL128_07135); NADH-quinone oxidoreductase subunit F: nuoF (QL128_07140); NADH-quinone oxidoreductase subunit G: nuoG (QL128_07145); NADH-quinone oxidoreductase subunit H: nuoH (QL128_07150); NADH-quinone oxidoreductase subunit I: nuoI (QL128_07155); NADH-quinone oxidoreductase subunit J: nuoJ (QL128_07160); NADH-quinone oxidoreductase subunit K: nuoK (QL128_07165); NADH-quinone oxidoreductase subunit L: nuoL (QL128_07170); NADH-quinone oxidoreductase subunit M: nuoM (QL128_07175); NADH-quinone oxidoreductase subunit N: nuoN (QL128_07180); NADH-quinone oxidoreductase subunit C/D: nuoC (QL128_07130).
* D-Ribose 5-phosphate <=> 5-Phospho-alpha-D-ribose 1-diphosphate. ATP + D-Ribose 5-phosphate <=> AMP + 5-Phospho-alpha-D-ribose 1-diphosphate (R01049, EC 2.7.6.1). Catalysed by ribose-phosphate pyrophosphokinase: prs (QL128_11160).
* 2-Oxoadipate <=> Glutaryl-CoA. 2-Oxoadipate + CoA + NAD+ <=> Glutaryl-CoA + CO2 + NADH + H+ (R01933, EC 1.2.1.-). Catalysed by dihydrolipoyl dehydrogenase: lpdA; 2-oxoglutarate dehydrogenase E2 component (dihydrolipoamide succinyltransferase): odhB.
* Malonyl-[acyl-carrier protein] + Hexadecanoyl-[acp] <=> 3-Oxostearoyl-[acp]. Hexadecanoyl-[acp] + Malonyl-[acyl-carrier protein] <=> 3-Oxostearoyl-[acp] + Acyl-carrier protein + CO2 (R07762, EC 2.3.1.179, 2.3.1.41). Catalysed by 3-oxoacyl-[acyl-carrier-protein] synthase I: QL128_02650, fabB; 3-oxoacyl-[acyl-carrier-protein] synthase II: QL128_02635, QL128_02765, fabF.
* 3-Oxostearoyl-[acp] <=> (3R)-3-Hydroxyoctadecanoyl-[acyl-carrier protein]. 3-Oxostearoyl-[acp] + NADPH + H+ <=> (3R)-3-Hydroxyoctadecanoyl-[acyl-carrier protein] + NADP+ (R07763, EC 1.1.1.100). Catalysed by 3-oxoacyl-[acyl-carrier protein] reductase: QL128_02640, QL128_02745, QL128_04960, QL128_05270, fabG.
* (3R)-3-Hydroxyoctadecanoyl-[acyl-carrier protein] <=> (2E)-Octadecenoyl-[acp]. (3R)-3-Hydroxyoctadecanoyl-[acyl-carrier protein] <=> (2E)-Octadecenoyl-[acp] + H2O (R07764, EC 2.3.1.-, 4.2.1.-). Catalysed by 3-hydroxyacyl-[acyl-carrier-protein] dehydratase: fabZ.
* (2E)-Octadecenoyl-[acp] <=> Octadecanoyl-[acyl-carrier protein]. (2E)-Octadecenoyl-[acp] + NADH + H+ <=> Octadecanoyl-[acyl-carrier protein] + NAD+ (R07765, EC 1.3.1.9). Catalysed by enoyl-[acyl-carrier protein] reductase I: fabI.
* Retinol <=> Retinal. Retinol + NAD+ <=> Retinal + NADH + H+ (R02124, EC 1.1.1.1). Catalysed by S-(hydroxymethyl)glutathione dehydrogenase / alcohol dehydrogenase: QL128_11510.
* CoA <=> Acyl-carrier protein. CoA + Apo-[acyl-carrier protein] <=> Adenosine 3',5'-bisphosphate + Acyl-carrier protein (R01625, EC 2.7.8.7). Catalysed by holo-[acyl-carrier protein] synthase: acpS (QL128_05490); enterobactin synthetase component D / holo-[acyl-carrier protein] synthase: QL128_04175.
* Acyl-carrier protein <=> Pantetheine 4'-phosphate. Acyl-carrier protein + H2O <=> Pantetheine 4'-phosphate + Apo-[acyl-carrier protein] (R01623, EC 3.1.4.14). Catalysed by acyl carrier protein phosphodiesterase: QL128_17080.
* Pantetheine 4'-phosphate <=> Dephospho-CoA. Dephospho-CoA + H2O <=> Pantetheine 4'-phosphate + AMP (R03036, EC 3.6.1.9). Catalysed by nucleoside triphosphate diphosphatase: mazG (QL128_04255).
* Acetoacetyl-CoA <=> (S)-3-Hydroxybutanoyl-CoA. (S)-3-Hydroxybutanoyl-CoA + NADP+ <=> Acetoacetyl-CoA + NADPH + H+ (R01976, EC 1.1.1.157). Catalysed by 3-hydroxybutyryl-CoA dehydrogenase: QL128_00575.
* (S)-3-Hydroxybutanoyl-CoA <=> (R)-3-Hydroxybutanoyl-CoA (R03276, EC 5.1.2.3). Catalysed by 3-hydroxyacyl-CoA dehydrogenase / enoyl-CoA hydratase / 3-hydroxybutyryl-CoA epimerase: fadJ; 3-hydroxyacyl-CoA dehydrogenase / enoyl-CoA hydratase / 3-hydroxybutyryl-CoA epimerase / enoyl-CoA isomerase: fadB.
* 3-Oxopropanoate <=> beta-Alanine. L-Alanine + 3-Oxopropanoate <=> Pyruvate + beta-Alanine (R00907, EC 2.6.1.18). Catalysed by beta-alanine--pyruvate transaminase: QL128_10380.
* 3-Oxopropanoate <=> beta-Alanine. beta-Alanine + 2-Oxoglutarate <=> 3-Oxopropanoate + L-Glutamate (R00908, EC 2.6.1.19). Catalysed by 4-aminobutyrate aminotransferase: QL128_10190.
* Propanoyl-CoA <=> Propanoyl phosphate. Propanoyl-CoA + Orthophosphate <=> Propanoyl phosphate + CoA (R00921, EC 2.3.1.8). Catalysed by phosphate acetyltransferase: pta.
* Propanoyl-CoA <=> 2-Methylacetoacetyl-CoA. Propanoyl-CoA + Acetyl-CoA <=> CoA + 2-Methylacetoacetyl-CoA (R00927, EC 2.3.1.16). Catalysed by acetyl-CoA acyltransferase: fadA, fadI.
* Fumarate <=> L-Aspartate. L-Aspartate <=> Fumarate + Ammonia (R00490, EC 4.3.1.1). Catalysed by aspartate ammonia-lyase: aspA (QL128_17745).
* L-Glutamate <=> L-Glutamine. L-Glutamine + H2O <=> L-Glutamate + Ammonia (R00256, EC 3.5.1.2, 6.3.5.5). Catalysed by glutaminase: glsB (QL128_14590); carbamoyl-phosphate synthase large subunit: carB; carbamoyl-phosphate synthase small subunit: carA.
* L-Glutamate <=> D-Glutamate (R00260, EC 5.1.1.3). Catalysed by glutamate racemase: murI (QL128_20115).
* 2-Oxoglutarate <=> L-Glutamate. 2 L-Glutamate + NADP+ <=> L-Glutamine + 2-Oxoglutarate + NADPH + H+ (R00114, EC 1.4.1.13). Catalysed by glutamate synthase (NADPH) large chain: gltB; glutamate synthase (NADPH) small chain: QL128_02495.
